Others in Escherichia coli P0305260 1
Subsystem of AGORA2 Escherichia coli P0305260 1, a genome-scale metabolic model of Escherichia coli P0305260 1, version 2.01. It holds 4 reactions and 4 genes.

1. Carnityl-CoA dehydratse, EC 4.2.1.149
   L-Carnitinyl-CoA <-> crotonobetainyl-CoA + H2O  (cytosol)
   Genes: ECP03052601_RS23320

2. 2,3-dihydroxybenzoate adenylate synthase, EC 2.7.7.58
   2,3-Dihydroxybenzoate + ATP + H+ -> (2,3-Dihydroxybenzoyl)adenylate + Diphosphate  (cytosol)
   Genes: ECP03052601_RS02355

3. NADPH protein-disulfide oxidoreductase
   NADP+ + Protein dithiol <-> H+ + NADPH + Protein disulfide  (cytosol)
   Genes: ECP03052601_RS21935

4. Peptide-methionine thioredoxin-disulfide S-oxidoreductase
   H2O + Peptide-L-methionine + Oxidized thioredoxin <-> Peptide-L-methionine (R)-S-oxide + Reduced thioredoxin  (cytosol)
   Genes: ECP03052601_RS08905